ATP-driven transport in an organism or community that the file does not name
Subsystem of bin_151 (hariszaf/microbetag), a genome-scale metabolic model of an organism or community that the file does not name. It holds 12 reactions and 8 genes.
The model file names no subsystems; reactions are grouped by the subsystem or pathway that their identifiers have in BiGG, VMH, KEGG or MetaCyc, so a group may be only a fragment of its pathway.

reaction | equation | compartment | EC | gene rule | PMID
L-arginine transport via ABC system | L-Arginine [extracellular space] + ATP [cytosol] + H2O [cytosol] -> ADP [cytosol] + L-Arginine [cytosol] + H+ [cytosol] + Phosphate [cytosol] | several | 3.6.3.21 | bin_151_peg_1438 | -
L-asparagine transport via ABC system | L-Asparagine [extracellular space] + ATP [cytosol] + H2O [cytosol] -> ADP [cytosol] + L-Asparagine [cytosol] + H+ [cytosol] + Phosphate [cytosol] | several | - | bin_151_peg_1438 | -
Glycine transport via ABC system | ATP [cytosol] + Glycine [extracellular space] + H2O [cytosol] -> ADP [cytosol] + Glycine [cytosol] + H+ [cytosol] + Phosphate [cytosol] | several | - | bin_151_peg_1438 | -
L-lysine transport via ABC system | ATP [cytosol] + H2O [cytosol] + L-Lysine [extracellular space] -> ADP [cytosol] + H+ [cytosol] + L-Lysine [cytosol] + Phosphate [cytosol] | several | 3.6.3.21 | bin_151_peg_1438 | -
NAabc | ATP [cytosol] + H2O [cytosol] + Sodium [extracellular space] -> ADP [cytosol] + H+ [cytosol] + Sodium [cytosol] + Phosphate [cytosol] | several | - | bin_151_peg_811 | -
NO3abc | ATP [cytosol] + H2O [cytosol] + Nitrate [extracellular space] -> ADP [cytosol] + H+ [cytosol] + Nitrate [cytosol] + Phosphate [cytosol] | several | - | bin_151_peg_117 or bin_151_peg_1604 or bin_151_peg_876 | -
PHEabc | ATP [cytosol] + H2O [cytosol] + L-Phenylalanine [extracellular space] -> ADP [cytosol] + H+ [cytosol] + L-Phenylalanine [cytosol] + Phosphate [cytosol] | several | - | bin_151_peg_1438 | -
Raffinose transport via ABC system (import) | ATP [cytosol] + H2O [cytosol] + Raffinose [extracellular space] -> ADP [cytosol] + H+ [cytosol] + Phosphate [cytosol] + Raffinose [cytosol] | several | - | bin_151_peg_1625 | -
L-serine transport via ABC system | ATP [cytosol] + H2O [cytosol] + L-Serine [extracellular space] -> ADP [cytosol] + H+ [cytosol] + Phosphate [cytosol] + L-Serine [cytosol] | several | - | bin_151_peg_1438 | -
L-threonine transport via ABC system | ATP [cytosol] + H2O [cytosol] + L-Threonine [extracellular space] -> ADP [cytosol] + H+ [cytosol] + Phosphate [cytosol] + L-Threonine [cytosol] | several | - | bin_151_peg_1438 or (bin_151_peg_1646 and bin_151_peg_2767) | -
TRPabc | ATP [cytosol] + H2O [cytosol] + L-Tryptophan [extracellular space] -> ADP [cytosol] + H+ [cytosol] + Phosphate [cytosol] + L-Tryptophan [cytosol] | several | - | bin_151_peg_1438 | -
TYRabc | ATP [cytosol] + H2O [cytosol] + L-Tyrosine [extracellular space] -> ADP [cytosol] + H+ [cytosol] + Phosphate [cytosol] + L-Tyrosine [cytosol] | several | - | bin_151_peg_1438 | -

Genes: bin_151_peg_1438, bin_151_peg_811, bin_151_peg_117, bin_151_peg_1604, bin_151_peg_876, bin_151_peg_1625, bin_151_peg_1646, bin_151_peg_2767